Transport in Homo sapiens (part 96 of 102)
Subsystem of EC_HMR_wBiomass (SysBioChalmers/EnzymeConstrained_humanModels), a genome-scale metabolic model of Homo sapiens. It holds 22879 reactions.
The model file names no subsystems; reactions are grouped by the subsystem or pathway that their identifiers have in BiGG, VMH, KEGG or MetaCyc, so a group may be only a fragment of its pathway.

21553. (reversible) (No2) (HMR_2003_REVNo2)
   0.000474834 prot_Q04828 [peroxisome] + pmet_HMR_2003_REV [cytosol] → 3alpha-hydroxy-5alpha-pregnan-20-one [cytosol] + NADP+ [cytosol]

21554. (reversible) (No3) (HMR_2003_REVNo3)
   0.000474834 prot_P42330 [peroxisome] + pmet_HMR_2003_REV [cytosol] → 3alpha-hydroxy-5alpha-pregnan-20-one [cytosol] + NADP+ [cytosol]

21555. (reversible) (No4) (HMR_2003_REVNo4)
   0.0251915 prot_P17516 [peroxisome] + pmet_HMR_2003_REV [cytosol] → 3alpha-hydroxy-5alpha-pregnan-20-one [cytosol] + NADP+ [cytosol]

21556. (reversible) (No1) (HMR_1960_REVNo1)
   0.00841751 prot_P05093 [peroxisome] + pmet_HMR_1960_REV [endoplasmic reticulum] → 17alpha-hydroxypregnenolone [endoplasmic reticulum] + H+ [endoplasmic reticulum] + NADPH [endoplasmic reticulum] + O2 [endoplasmic reticulum]

21557. (reversible) (No2) (HMR_1960_REVNo2)
   0.0524109 prot_Q9BYV7 [peroxisome] + pmet_HMR_1960_REV [endoplasmic reticulum] → 17alpha-hydroxypregnenolone [endoplasmic reticulum] + H+ [endoplasmic reticulum] + NADPH [endoplasmic reticulum] + O2 [endoplasmic reticulum]

21558. (reversible) (No1) (HMR_2015_REVNo1)
   1.91131e-07 prot_Q9H8P0 [peroxisome] + pmet_HMR_2015_REV [endoplasmic reticulum] → 4-androstene-3,17-dione [endoplasmic reticulum] + H+ [endoplasmic reticulum] + NADPH [endoplasmic reticulum]

21559. (reversible) (No2) (HMR_2015_REVNo2)
   1.91131e-07 prot_P18405 [peroxisome] + pmet_HMR_2015_REV [endoplasmic reticulum] → 4-androstene-3,17-dione [endoplasmic reticulum] + H+ [endoplasmic reticulum] + NADPH [endoplasmic reticulum]

21560. (reversible) (No1) (HMR_2022_REVNo1)
   5.68053e-08 prot_P14060 [peroxisome] + pmet_HMR_2022_REV [cytosol] → 5-alpha-dihydrotestosterone [cytosol] + NADH [cytosol]

21561. (reversible) (No2) (HMR_2022_REVNo2)
   5.68053e-08 prot_P26439 [peroxisome] + pmet_HMR_2022_REV [cytosol] → 5-alpha-dihydrotestosterone [cytosol] + NADH [cytosol]

21562. (reversible) (No1) (HMR_2024_REVNo1)
   5.68053e-08 prot_P14060 [peroxisome] + pmet_HMR_2024_REV [endoplasmic reticulum] → 5-alpha-dihydrotestosterone [endoplasmic reticulum] + NADH [endoplasmic reticulum]

21563. (reversible) (No2) (HMR_2024_REVNo2)
   5.68053e-08 prot_P26439 [peroxisome] + pmet_HMR_2024_REV [endoplasmic reticulum] → 5-alpha-dihydrotestosterone [endoplasmic reticulum] + NADH [endoplasmic reticulum]

21564. (reversible) (No1) (HMR_2044_REVNo1)
   0.000280584 prot_P21964 [peroxisome] + pmet_HMR_2044_REV [cytosol] → 2-hydroxy-3-methoxy-17beta-estradiol [cytosol] + SAH [cytosol]

21565. (reversible) (No2) (HMR_2044_REVNo2)
   0.000280584 prot_Q8WZ04 [peroxisome] + pmet_HMR_2044_REV [cytosol] → 2-hydroxy-3-methoxy-17beta-estradiol [cytosol] + SAH [cytosol]

21566. (reversible) (No1) (HMR_2045_REVNo1)
   0.000280584 prot_P21964 [peroxisome] + pmet_HMR_2045_REV [cytosol] → 2-hydroxyestradiol-17beta [cytosol] + SAM [cytosol]

21567. (reversible) (No2) (HMR_2045_REVNo2)
   0.000280584 prot_Q8WZ04 [peroxisome] + pmet_HMR_2045_REV [cytosol] → 2-hydroxyestradiol-17beta [cytosol] + SAM [cytosol]

21568. (reversible) (No1) (HMR_2048_REVNo1)
   0.000280584 prot_P21964 [peroxisome] + pmet_HMR_2048_REV [cytosol] → 4-hydroxy-17beta-estradiol [cytosol] + SAM [cytosol]

21569. (reversible) (No2) (HMR_2048_REVNo2)
   0.000280584 prot_Q8WZ04 [peroxisome] + pmet_HMR_2048_REV [cytosol] → 4-hydroxy-17beta-estradiol [cytosol] + SAM [cytosol]

21570. (reversible) (No1) (HMR_2052_REVNo1)
   0.000280584 prot_P21964 [peroxisome] + pmet_HMR_2052_REV [cytosol] → 4-hydroxyestrone [cytosol] + SAM [cytosol]

21571. (reversible) (No2) (HMR_2052_REVNo2)
   0.000280584 prot_Q8WZ04 [peroxisome] + pmet_HMR_2052_REV [cytosol] → 4-hydroxyestrone [cytosol] + SAM [cytosol]

21572. (reversible) (No1) (HMR_2058_REVNo1)
   0.000280584 prot_P21964 [peroxisome] + pmet_HMR_2058_REV [cytosol] → 2-hydroxyestrone [cytosol] + SAM [cytosol]

21573. (reversible) (No2) (HMR_2058_REVNo2)
   0.000280584 prot_Q8WZ04 [peroxisome] + pmet_HMR_2058_REV [cytosol] → 2-hydroxyestrone [cytosol] + SAM [cytosol]

21574. (reversible) (No1) (HMR_2059_REVNo1)
   0.000280584 prot_P21964 [peroxisome] + pmet_HMR_2059_REV [endoplasmic reticulum] → 2-hydroxyestrone [endoplasmic reticulum] + SAM [endoplasmic reticulum]

21575. (reversible) (No2) (HMR_2059_REVNo2)
   0.000280584 prot_Q8WZ04 [peroxisome] + pmet_HMR_2059_REV [endoplasmic reticulum] → 2-hydroxyestrone [endoplasmic reticulum] + SAM [endoplasmic reticulum]

21576. (reversible) (No1) (HMR_2060_REVNo1)
   0.000280584 prot_P21964 [peroxisome] + pmet_HMR_2060_REV [cytosol] → 2-hydroxy-3-methoxyestrone [cytosol] + SAH [cytosol]

21577. (reversible) (No2) (HMR_2060_REVNo2)
   0.000280584 prot_Q8WZ04 [peroxisome] + pmet_HMR_2060_REV [cytosol] → 2-hydroxy-3-methoxyestrone [cytosol] + SAH [cytosol]

21578. (reversible) (No1) (HMR_2061_REVNo1)
   8.68056e-07 prot_P05164 [peroxisome] + pmet_HMR_2061_REV [cytosol] → 2-hydroxyestrone [cytosol] + H2O2 [cytosol]

21579. (reversible) (No2) (HMR_2061_REVNo2)
   8.02826e-06 prot_P07202 [peroxisome] + pmet_HMR_2061_REV [cytosol] → 2-hydroxyestrone [cytosol] + H2O2 [cytosol]

21580. (reversible) (No3) (HMR_2061_REVNo3)
   7.03235e-07 prot_P30041 [peroxisome] + pmet_HMR_2061_REV [cytosol] → 2-hydroxyestrone [cytosol] + H2O2 [cytosol]

21581. (reversible) (No4) (HMR_2061_REVNo4)
   2.04248e-05 prot_P22079 [peroxisome] + pmet_HMR_2061_REV [cytosol] → 2-hydroxyestrone [cytosol] + H2O2 [cytosol]

21582. (reversible) (No5) (HMR_2061_REVNo5)
   2.04248e-05 prot_P11678 [peroxisome] + pmet_HMR_2061_REV [cytosol] → 2-hydroxyestrone [cytosol] + H2O2 [cytosol]

21583. (reversible) (No1) (HMR_2062_REVNo1)
   8.68056e-07 prot_P05164 [peroxisome] + pmet_HMR_2062_REV [lysosome] → 2-hydroxyestrone [lysosome] + H2O2 [lysosome]

21584. (reversible) (No2) (HMR_2062_REVNo2)
   8.02826e-06 prot_P07202 [peroxisome] + pmet_HMR_2062_REV [lysosome] → 2-hydroxyestrone [lysosome] + H2O2 [lysosome]

21585. (reversible) (No3) (HMR_2062_REVNo3)
   7.03235e-07 prot_P30041 [peroxisome] + pmet_HMR_2062_REV [lysosome] → 2-hydroxyestrone [lysosome] + H2O2 [lysosome]

21586. (reversible) (No4) (HMR_2062_REVNo4)
   2.04248e-05 prot_P22079 [peroxisome] + pmet_HMR_2062_REV [lysosome] → 2-hydroxyestrone [lysosome] + H2O2 [lysosome]

21587. (reversible) (No5) (HMR_2062_REVNo5)
   2.04248e-05 prot_P11678 [peroxisome] + pmet_HMR_2062_REV [lysosome] → 2-hydroxyestrone [lysosome] + H2O2 [lysosome]

21588. (reversible) (No1) (HMR_2063_REVNo1)
   8.68056e-07 prot_P05164 [peroxisome] + pmet_HMR_2063_REV [endoplasmic reticulum] → 2-hydroxyestrone [endoplasmic reticulum] + H2O2 [endoplasmic reticulum]

21589. (reversible) (No2) (HMR_2063_REVNo2)
   8.02826e-06 prot_P07202 [peroxisome] + pmet_HMR_2063_REV [endoplasmic reticulum] → 2-hydroxyestrone [endoplasmic reticulum] + H2O2 [endoplasmic reticulum]

21590. (reversible) (No3) (HMR_2063_REVNo3)
   7.03235e-07 prot_P30041 [peroxisome] + pmet_HMR_2063_REV [endoplasmic reticulum] → 2-hydroxyestrone [endoplasmic reticulum] + H2O2 [endoplasmic reticulum]

21591. (reversible) (No4) (HMR_2063_REVNo4)
   2.04248e-05 prot_P22079 [peroxisome] + pmet_HMR_2063_REV [endoplasmic reticulum] → 2-hydroxyestrone [endoplasmic reticulum] + H2O2 [endoplasmic reticulum]

21592. (reversible) (No5) (HMR_2063_REVNo5)
   2.04248e-05 prot_P11678 [peroxisome] + pmet_HMR_2063_REV [endoplasmic reticulum] → 2-hydroxyestrone [endoplasmic reticulum] + H2O2 [endoplasmic reticulum]

21593. (reversible) (No1) (HMR_2068_REVNo1)
   2.02758e-07 prot_P10620 [peroxisome] + pmet_HMR_2068_REV [cytosol] → 2-hydroxyestrone-1-S-glutathione [cytosol]

21594. (reversible) (No2) (HMR_2068_REVNo2)
   0.000479837 prot_Q9H4Y5 [peroxisome] + pmet_HMR_2068_REV [cytosol] → 2-hydroxyestrone-1-S-glutathione [cytosol]

21595. (reversible) (No3) (HMR_2068_REVNo3)
   2.02758e-07 prot_P09211 [peroxisome] + pmet_HMR_2068_REV [cytosol] → 2-hydroxyestrone-1-S-glutathione [cytosol]

21596. (reversible) (No4) (HMR_2068_REVNo4)
   2.02758e-07 prot_Q99735 [peroxisome] + pmet_HMR_2068_REV [cytosol] → 2-hydroxyestrone-1-S-glutathione [cytosol]

21597. (reversible) (No5) (HMR_2068_REVNo5)
   2.02758e-07 prot_P0CG30 [peroxisome] + pmet_HMR_2068_REV [cytosol] → 2-hydroxyestrone-1-S-glutathione [cytosol]

21598. (reversible) (No6) (HMR_2068_REVNo6)
   2.02758e-07 prot_O43708 [peroxisome] + pmet_HMR_2068_REV [cytosol] → 2-hydroxyestrone-1-S-glutathione [cytosol]

21599. (reversible) (No7) (HMR_2068_REVNo7)
   2.02758e-07 prot_P09488 [peroxisome] + pmet_HMR_2068_REV [cytosol] → 2-hydroxyestrone-1-S-glutathione [cytosol]

21600. (reversible) (No8) (HMR_2068_REVNo8)
   2.02758e-07 prot_P46439 [peroxisome] + pmet_HMR_2068_REV [cytosol] → 2-hydroxyestrone-1-S-glutathione [cytosol]

21601. (reversible) (No9) (HMR_2068_REVNo9)
   2.02758e-07 prot_P21266 [peroxisome] + pmet_HMR_2068_REV [cytosol] → 2-hydroxyestrone-1-S-glutathione [cytosol]

21602. (reversible) (No10) (HMR_2068_REVNo10)
   2.02758e-07 prot_O14880 [peroxisome] + pmet_HMR_2068_REV [cytosol] → 2-hydroxyestrone-1-S-glutathione [cytosol]

21603. (reversible) (No11) (HMR_2068_REVNo11)
   0.000479837 prot_P78417 [peroxisome] + pmet_HMR_2068_REV [cytosol] → 2-hydroxyestrone-1-S-glutathione [cytosol]

21604. (reversible) (No12) (HMR_2068_REVNo12)
   2.02758e-07 prot_O60760 [peroxisome] + pmet_HMR_2068_REV [cytosol] → 2-hydroxyestrone-1-S-glutathione [cytosol]

21605. (reversible) (No13) (HMR_2068_REVNo13)
   2.02758e-07 prot_Q03013 [peroxisome] + pmet_HMR_2068_REV [cytosol] → 2-hydroxyestrone-1-S-glutathione [cytosol]

21606. (reversible) (No14) (HMR_2068_REVNo14)
   2.02758e-07 prot_O15217 [peroxisome] + pmet_HMR_2068_REV [cytosol] → 2-hydroxyestrone-1-S-glutathione [cytosol]

21607. (reversible) (No15) (HMR_2068_REVNo15)
   2.02758e-07 prot_Q16772 [peroxisome] + pmet_HMR_2068_REV [cytosol] → 2-hydroxyestrone-1-S-glutathione [cytosol]

21608. (reversible) (No16) (HMR_2068_REVNo16)
   2.02758e-07 prot_Q7RTV2 [peroxisome] + pmet_HMR_2068_REV [cytosol] → 2-hydroxyestrone-1-S-glutathione [cytosol]

21609. (reversible) (No17) (HMR_2068_REVNo17)
   2.02758e-07 prot_Q9Y2Q3 [peroxisome] + pmet_HMR_2068_REV [cytosol] → 2-hydroxyestrone-1-S-glutathione [cytosol]

21610. (reversible) (No18) (HMR_2068_REVNo18)
   2.02758e-07 prot_P28161 [peroxisome] + pmet_HMR_2068_REV [cytosol] → 2-hydroxyestrone-1-S-glutathione [cytosol]

21611. (reversible) (No19) (HMR_2068_REVNo19)
   2.02758e-07 prot_P08263 [peroxisome] + pmet_HMR_2068_REV [cytosol] → 2-hydroxyestrone-1-S-glutathione [cytosol]

21612. (reversible) (No20) (HMR_2068_REVNo20)
   2.02758e-07 prot_P09210 [peroxisome] + pmet_HMR_2068_REV [cytosol] → 2-hydroxyestrone-1-S-glutathione [cytosol]

21613. (reversible) (No1) (HMR_2069_REVNo1)
   2.02758e-07 prot_P10620 [peroxisome] + pmet_HMR_2069_REV [mitochondria] → 2-hydroxyestrone-1-S-glutathione [mitochondria]

21614. (reversible) (No2) (HMR_2069_REVNo2)
   0.000479837 prot_Q9H4Y5 [peroxisome] + pmet_HMR_2069_REV [mitochondria] → 2-hydroxyestrone-1-S-glutathione [mitochondria]

21615. (reversible) (No3) (HMR_2069_REVNo3)
   2.02758e-07 prot_P09211 [peroxisome] + pmet_HMR_2069_REV [mitochondria] → 2-hydroxyestrone-1-S-glutathione [mitochondria]

21616. (reversible) (No4) (HMR_2069_REVNo4)
   2.02758e-07 prot_Q99735 [peroxisome] + pmet_HMR_2069_REV [mitochondria] → 2-hydroxyestrone-1-S-glutathione [mitochondria]

21617. (reversible) (No5) (HMR_2069_REVNo5)
   2.02758e-07 prot_P0CG30 [peroxisome] + pmet_HMR_2069_REV [mitochondria] → 2-hydroxyestrone-1-S-glutathione [mitochondria]

21618. (reversible) (No6) (HMR_2069_REVNo6)
   2.02758e-07 prot_O43708 [peroxisome] + pmet_HMR_2069_REV [mitochondria] → 2-hydroxyestrone-1-S-glutathione [mitochondria]

21619. (reversible) (No7) (HMR_2069_REVNo7)
   2.02758e-07 prot_P09488 [peroxisome] + pmet_HMR_2069_REV [mitochondria] → 2-hydroxyestrone-1-S-glutathione [mitochondria]

21620. (reversible) (No8) (HMR_2069_REVNo8)
   2.02758e-07 prot_P46439 [peroxisome] + pmet_HMR_2069_REV [mitochondria] → 2-hydroxyestrone-1-S-glutathione [mitochondria]

21621. (reversible) (No9) (HMR_2069_REVNo9)
   2.02758e-07 prot_P21266 [peroxisome] + pmet_HMR_2069_REV [mitochondria] → 2-hydroxyestrone-1-S-glutathione [mitochondria]

21622. (reversible) (No10) (HMR_2069_REVNo10)
   2.02758e-07 prot_O14880 [peroxisome] + pmet_HMR_2069_REV [mitochondria] → 2-hydroxyestrone-1-S-glutathione [mitochondria]

21623. (reversible) (No11) (HMR_2069_REVNo11)
   0.000479837 prot_P78417 [peroxisome] + pmet_HMR_2069_REV [mitochondria] → 2-hydroxyestrone-1-S-glutathione [mitochondria]

21624. (reversible) (No12) (HMR_2069_REVNo12)
   2.02758e-07 prot_O60760 [peroxisome] + pmet_HMR_2069_REV [mitochondria] → 2-hydroxyestrone-1-S-glutathione [mitochondria]

21625. (reversible) (No13) (HMR_2069_REVNo13)
   2.02758e-07 prot_Q03013 [peroxisome] + pmet_HMR_2069_REV [mitochondria] → 2-hydroxyestrone-1-S-glutathione [mitochondria]

21626. (reversible) (No14) (HMR_2069_REVNo14)
   2.02758e-07 prot_O15217 [peroxisome] + pmet_HMR_2069_REV [mitochondria] → 2-hydroxyestrone-1-S-glutathione [mitochondria]

21627. (reversible) (No15) (HMR_2069_REVNo15)
   2.02758e-07 prot_Q16772 [peroxisome] + pmet_HMR_2069_REV [mitochondria] → 2-hydroxyestrone-1-S-glutathione [mitochondria]

21628. (reversible) (No16) (HMR_2069_REVNo16)
   2.02758e-07 prot_Q7RTV2 [peroxisome] + pmet_HMR_2069_REV [mitochondria] → 2-hydroxyestrone-1-S-glutathione [mitochondria]

21629. (reversible) (No17) (HMR_2069_REVNo17)
   2.02758e-07 prot_Q9Y2Q3 [peroxisome] + pmet_HMR_2069_REV [mitochondria] → 2-hydroxyestrone-1-S-glutathione [mitochondria]

21630. (reversible) (No18) (HMR_2069_REVNo18)
   2.02758e-07 prot_P28161 [peroxisome] + pmet_HMR_2069_REV [mitochondria] → 2-hydroxyestrone-1-S-glutathione [mitochondria]

21631. (reversible) (No19) (HMR_2069_REVNo19)
   2.02758e-07 prot_P08263 [peroxisome] + pmet_HMR_2069_REV [mitochondria] → 2-hydroxyestrone-1-S-glutathione [mitochondria]

21632. (reversible) (No20) (HMR_2069_REVNo20)
   2.02758e-07 prot_P09210 [peroxisome] + pmet_HMR_2069_REV [mitochondria] → 2-hydroxyestrone-1-S-glutathione [mitochondria]

21633. (reversible) (No1) (HMR_2070_REVNo1)
   2.02758e-07 prot_P10620 [peroxisome] + pmet_HMR_2070_REV [endoplasmic reticulum] → 2-hydroxyestrone-1-S-glutathione [endoplasmic reticulum]

21634. (reversible) (No2) (HMR_2070_REVNo2)
   0.000479837 prot_Q9H4Y5 [peroxisome] + pmet_HMR_2070_REV [endoplasmic reticulum] → 2-hydroxyestrone-1-S-glutathione [endoplasmic reticulum]

21635. (reversible) (No3) (HMR_2070_REVNo3)
   2.02758e-07 prot_P09211 [peroxisome] + pmet_HMR_2070_REV [endoplasmic reticulum] → 2-hydroxyestrone-1-S-glutathione [endoplasmic reticulum]

21636. (reversible) (No4) (HMR_2070_REVNo4)
   2.02758e-07 prot_Q99735 [peroxisome] + pmet_HMR_2070_REV [endoplasmic reticulum] → 2-hydroxyestrone-1-S-glutathione [endoplasmic reticulum]

21637. (reversible) (No5) (HMR_2070_REVNo5)
   2.02758e-07 prot_P0CG30 [peroxisome] + pmet_HMR_2070_REV [endoplasmic reticulum] → 2-hydroxyestrone-1-S-glutathione [endoplasmic reticulum]

21638. (reversible) (No6) (HMR_2070_REVNo6)
   2.02758e-07 prot_O43708 [peroxisome] + pmet_HMR_2070_REV [endoplasmic reticulum] → 2-hydroxyestrone-1-S-glutathione [endoplasmic reticulum]

21639. (reversible) (No7) (HMR_2070_REVNo7)
   2.02758e-07 prot_P09488 [peroxisome] + pmet_HMR_2070_REV [endoplasmic reticulum] → 2-hydroxyestrone-1-S-glutathione [endoplasmic reticulum]

21640. (reversible) (No8) (HMR_2070_REVNo8)
   2.02758e-07 prot_P46439 [peroxisome] + pmet_HMR_2070_REV [endoplasmic reticulum] → 2-hydroxyestrone-1-S-glutathione [endoplasmic reticulum]

21641. (reversible) (No9) (HMR_2070_REVNo9)
   2.02758e-07 prot_P21266 [peroxisome] + pmet_HMR_2070_REV [endoplasmic reticulum] → 2-hydroxyestrone-1-S-glutathione [endoplasmic reticulum]

21642. (reversible) (No10) (HMR_2070_REVNo10)
   2.02758e-07 prot_O14880 [peroxisome] + pmet_HMR_2070_REV [endoplasmic reticulum] → 2-hydroxyestrone-1-S-glutathione [endoplasmic reticulum]

21643. (reversible) (No11) (HMR_2070_REVNo11)
   0.000479837 prot_P78417 [peroxisome] + pmet_HMR_2070_REV [endoplasmic reticulum] → 2-hydroxyestrone-1-S-glutathione [endoplasmic reticulum]

21644. (reversible) (No12) (HMR_2070_REVNo12)
   2.02758e-07 prot_O60760 [peroxisome] + pmet_HMR_2070_REV [endoplasmic reticulum] → 2-hydroxyestrone-1-S-glutathione [endoplasmic reticulum]

21645. (reversible) (No13) (HMR_2070_REVNo13)
   2.02758e-07 prot_Q03013 [peroxisome] + pmet_HMR_2070_REV [endoplasmic reticulum] → 2-hydroxyestrone-1-S-glutathione [endoplasmic reticulum]

21646. (reversible) (No14) (HMR_2070_REVNo14)
   2.02758e-07 prot_O15217 [peroxisome] + pmet_HMR_2070_REV [endoplasmic reticulum] → 2-hydroxyestrone-1-S-glutathione [endoplasmic reticulum]

21647. (reversible) (No15) (HMR_2070_REVNo15)
   2.02758e-07 prot_Q16772 [peroxisome] + pmet_HMR_2070_REV [endoplasmic reticulum] → 2-hydroxyestrone-1-S-glutathione [endoplasmic reticulum]

21648. (reversible) (No16) (HMR_2070_REVNo16)
   2.02758e-07 prot_Q7RTV2 [peroxisome] + pmet_HMR_2070_REV [endoplasmic reticulum] → 2-hydroxyestrone-1-S-glutathione [endoplasmic reticulum]

21649. (reversible) (No17) (HMR_2070_REVNo17)
   2.02758e-07 prot_Q9Y2Q3 [peroxisome] + pmet_HMR_2070_REV [endoplasmic reticulum] → 2-hydroxyestrone-1-S-glutathione [endoplasmic reticulum]

21650. (reversible) (No18) (HMR_2070_REVNo18)
   2.02758e-07 prot_P28161 [peroxisome] + pmet_HMR_2070_REV [endoplasmic reticulum] → 2-hydroxyestrone-1-S-glutathione [endoplasmic reticulum]

21651. (reversible) (No19) (HMR_2070_REVNo19)
   2.02758e-07 prot_P08263 [peroxisome] + pmet_HMR_2070_REV [endoplasmic reticulum] → 2-hydroxyestrone-1-S-glutathione [endoplasmic reticulum]

21652. (reversible) (No20) (HMR_2070_REVNo20)
   2.02758e-07 prot_P09210 [peroxisome] + pmet_HMR_2070_REV [endoplasmic reticulum] → 2-hydroxyestrone-1-S-glutathione [endoplasmic reticulum]

21653. (reversible) (No1) (HMR_2072_REVNo1)
   2.02758e-07 prot_P10620 [peroxisome] + pmet_HMR_2072_REV [cytosol] → 2-hydroxyestrone-4-S-glutathione [cytosol]

21654. (reversible) (No2) (HMR_2072_REVNo2)
   0.000479837 prot_Q9H4Y5 [peroxisome] + pmet_HMR_2072_REV [cytosol] → 2-hydroxyestrone-4-S-glutathione [cytosol]

21655. (reversible) (No3) (HMR_2072_REVNo3)
   2.02758e-07 prot_P09211 [peroxisome] + pmet_HMR_2072_REV [cytosol] → 2-hydroxyestrone-4-S-glutathione [cytosol]

21656. (reversible) (No4) (HMR_2072_REVNo4)
   2.02758e-07 prot_Q99735 [peroxisome] + pmet_HMR_2072_REV [cytosol] → 2-hydroxyestrone-4-S-glutathione [cytosol]

21657. (reversible) (No5) (HMR_2072_REVNo5)
   2.02758e-07 prot_P0CG30 [peroxisome] + pmet_HMR_2072_REV [cytosol] → 2-hydroxyestrone-4-S-glutathione [cytosol]

21658. (reversible) (No6) (HMR_2072_REVNo6)
   2.02758e-07 prot_O43708 [peroxisome] + pmet_HMR_2072_REV [cytosol] → 2-hydroxyestrone-4-S-glutathione [cytosol]

21659. (reversible) (No7) (HMR_2072_REVNo7)
   2.02758e-07 prot_P09488 [peroxisome] + pmet_HMR_2072_REV [cytosol] → 2-hydroxyestrone-4-S-glutathione [cytosol]

21660. (reversible) (No8) (HMR_2072_REVNo8)
   2.02758e-07 prot_P46439 [peroxisome] + pmet_HMR_2072_REV [cytosol] → 2-hydroxyestrone-4-S-glutathione [cytosol]

21661. (reversible) (No9) (HMR_2072_REVNo9)
   2.02758e-07 prot_P21266 [peroxisome] + pmet_HMR_2072_REV [cytosol] → 2-hydroxyestrone-4-S-glutathione [cytosol]

21662. (reversible) (No10) (HMR_2072_REVNo10)
   2.02758e-07 prot_O14880 [peroxisome] + pmet_HMR_2072_REV [cytosol] → 2-hydroxyestrone-4-S-glutathione [cytosol]

21663. (reversible) (No11) (HMR_2072_REVNo11)
   0.000479837 prot_P78417 [peroxisome] + pmet_HMR_2072_REV [cytosol] → 2-hydroxyestrone-4-S-glutathione [cytosol]

21664. (reversible) (No12) (HMR_2072_REVNo12)
   2.02758e-07 prot_O60760 [peroxisome] + pmet_HMR_2072_REV [cytosol] → 2-hydroxyestrone-4-S-glutathione [cytosol]

21665. (reversible) (No13) (HMR_2072_REVNo13)
   2.02758e-07 prot_Q03013 [peroxisome] + pmet_HMR_2072_REV [cytosol] → 2-hydroxyestrone-4-S-glutathione [cytosol]

21666. (reversible) (No14) (HMR_2072_REVNo14)
   2.02758e-07 prot_O15217 [peroxisome] + pmet_HMR_2072_REV [cytosol] → 2-hydroxyestrone-4-S-glutathione [cytosol]

21667. (reversible) (No15) (HMR_2072_REVNo15)
   2.02758e-07 prot_Q16772 [peroxisome] + pmet_HMR_2072_REV [cytosol] → 2-hydroxyestrone-4-S-glutathione [cytosol]

21668. (reversible) (No16) (HMR_2072_REVNo16)
   2.02758e-07 prot_Q7RTV2 [peroxisome] + pmet_HMR_2072_REV [cytosol] → 2-hydroxyestrone-4-S-glutathione [cytosol]

21669. (reversible) (No17) (HMR_2072_REVNo17)
   2.02758e-07 prot_Q9Y2Q3 [peroxisome] + pmet_HMR_2072_REV [cytosol] → 2-hydroxyestrone-4-S-glutathione [cytosol]

21670. (reversible) (No18) (HMR_2072_REVNo18)
   2.02758e-07 prot_P28161 [peroxisome] + pmet_HMR_2072_REV [cytosol] → 2-hydroxyestrone-4-S-glutathione [cytosol]

21671. (reversible) (No19) (HMR_2072_REVNo19)
   2.02758e-07 prot_P08263 [peroxisome] + pmet_HMR_2072_REV [cytosol] → 2-hydroxyestrone-4-S-glutathione [cytosol]

21672. (reversible) (No20) (HMR_2072_REVNo20)
   2.02758e-07 prot_P09210 [peroxisome] + pmet_HMR_2072_REV [cytosol] → 2-hydroxyestrone-4-S-glutathione [cytosol]

21673. (reversible) (No1) (HMR_2073_REVNo1)
   2.02758e-07 prot_P10620 [peroxisome] + pmet_HMR_2073_REV [mitochondria] → 2-hydroxyestrone-4-S-glutathione [mitochondria]

21674. (reversible) (No2) (HMR_2073_REVNo2)
   0.000479837 prot_Q9H4Y5 [peroxisome] + pmet_HMR_2073_REV [mitochondria] → 2-hydroxyestrone-4-S-glutathione [mitochondria]

21675. (reversible) (No3) (HMR_2073_REVNo3)
   2.02758e-07 prot_P09211 [peroxisome] + pmet_HMR_2073_REV [mitochondria] → 2-hydroxyestrone-4-S-glutathione [mitochondria]

21676. (reversible) (No4) (HMR_2073_REVNo4)
   2.02758e-07 prot_Q99735 [peroxisome] + pmet_HMR_2073_REV [mitochondria] → 2-hydroxyestrone-4-S-glutathione [mitochondria]

21677. (reversible) (No5) (HMR_2073_REVNo5)
   2.02758e-07 prot_P0CG30 [peroxisome] + pmet_HMR_2073_REV [mitochondria] → 2-hydroxyestrone-4-S-glutathione [mitochondria]

21678. (reversible) (No6) (HMR_2073_REVNo6)
   2.02758e-07 prot_O43708 [peroxisome] + pmet_HMR_2073_REV [mitochondria] → 2-hydroxyestrone-4-S-glutathione [mitochondria]

21679. (reversible) (No7) (HMR_2073_REVNo7)
   2.02758e-07 prot_P09488 [peroxisome] + pmet_HMR_2073_REV [mitochondria] → 2-hydroxyestrone-4-S-glutathione [mitochondria]

21680. (reversible) (No8) (HMR_2073_REVNo8)
   2.02758e-07 prot_P46439 [peroxisome] + pmet_HMR_2073_REV [mitochondria] → 2-hydroxyestrone-4-S-glutathione [mitochondria]

21681. (reversible) (No9) (HMR_2073_REVNo9)
   2.02758e-07 prot_P21266 [peroxisome] + pmet_HMR_2073_REV [mitochondria] → 2-hydroxyestrone-4-S-glutathione [mitochondria]

21682. (reversible) (No10) (HMR_2073_REVNo10)
   2.02758e-07 prot_O14880 [peroxisome] + pmet_HMR_2073_REV [mitochondria] → 2-hydroxyestrone-4-S-glutathione [mitochondria]

21683. (reversible) (No11) (HMR_2073_REVNo11)
   0.000479837 prot_P78417 [peroxisome] + pmet_HMR_2073_REV [mitochondria] → 2-hydroxyestrone-4-S-glutathione [mitochondria]

21684. (reversible) (No12) (HMR_2073_REVNo12)
   2.02758e-07 prot_O60760 [peroxisome] + pmet_HMR_2073_REV [mitochondria] → 2-hydroxyestrone-4-S-glutathione [mitochondria]

21685. (reversible) (No13) (HMR_2073_REVNo13)
   2.02758e-07 prot_Q03013 [peroxisome] + pmet_HMR_2073_REV [mitochondria] → 2-hydroxyestrone-4-S-glutathione [mitochondria]

21686. (reversible) (No14) (HMR_2073_REVNo14)
   2.02758e-07 prot_O15217 [peroxisome] + pmet_HMR_2073_REV [mitochondria] → 2-hydroxyestrone-4-S-glutathione [mitochondria]

21687. (reversible) (No15) (HMR_2073_REVNo15)
   2.02758e-07 prot_Q16772 [peroxisome] + pmet_HMR_2073_REV [mitochondria] → 2-hydroxyestrone-4-S-glutathione [mitochondria]

21688. (reversible) (No16) (HMR_2073_REVNo16)
   2.02758e-07 prot_Q7RTV2 [peroxisome] + pmet_HMR_2073_REV [mitochondria] → 2-hydroxyestrone-4-S-glutathione [mitochondria]

21689. (reversible) (No17) (HMR_2073_REVNo17)
   2.02758e-07 prot_Q9Y2Q3 [peroxisome] + pmet_HMR_2073_REV [mitochondria] → 2-hydroxyestrone-4-S-glutathione [mitochondria]

21690. (reversible) (No18) (HMR_2073_REVNo18)
   2.02758e-07 prot_P28161 [peroxisome] + pmet_HMR_2073_REV [mitochondria] → 2-hydroxyestrone-4-S-glutathione [mitochondria]

21691. (reversible) (No19) (HMR_2073_REVNo19)
   2.02758e-07 prot_P08263 [peroxisome] + pmet_HMR_2073_REV [mitochondria] → 2-hydroxyestrone-4-S-glutathione [mitochondria]

21692. (reversible) (No20) (HMR_2073_REVNo20)
   2.02758e-07 prot_P09210 [peroxisome] + pmet_HMR_2073_REV [mitochondria] → 2-hydroxyestrone-4-S-glutathione [mitochondria]

21693. (reversible) (No1) (HMR_2074_REVNo1)
   2.02758e-07 prot_P10620 [peroxisome] + pmet_HMR_2074_REV [endoplasmic reticulum] → 2-hydroxyestrone-4-S-glutathione [endoplasmic reticulum]

21694. (reversible) (No2) (HMR_2074_REVNo2)
   0.000479837 prot_Q9H4Y5 [peroxisome] + pmet_HMR_2074_REV [endoplasmic reticulum] → 2-hydroxyestrone-4-S-glutathione [endoplasmic reticulum]

21695. (reversible) (No3) (HMR_2074_REVNo3)
   2.02758e-07 prot_P09211 [peroxisome] + pmet_HMR_2074_REV [endoplasmic reticulum] → 2-hydroxyestrone-4-S-glutathione [endoplasmic reticulum]

21696. (reversible) (No4) (HMR_2074_REVNo4)
   2.02758e-07 prot_Q99735 [peroxisome] + pmet_HMR_2074_REV [endoplasmic reticulum] → 2-hydroxyestrone-4-S-glutathione [endoplasmic reticulum]

21697. (reversible) (No5) (HMR_2074_REVNo5)
   2.02758e-07 prot_P0CG30 [peroxisome] + pmet_HMR_2074_REV [endoplasmic reticulum] → 2-hydroxyestrone-4-S-glutathione [endoplasmic reticulum]

21698. (reversible) (No6) (HMR_2074_REVNo6)
   2.02758e-07 prot_O43708 [peroxisome] + pmet_HMR_2074_REV [endoplasmic reticulum] → 2-hydroxyestrone-4-S-glutathione [endoplasmic reticulum]

21699. (reversible) (No7) (HMR_2074_REVNo7)
   2.02758e-07 prot_P09488 [peroxisome] + pmet_HMR_2074_REV [endoplasmic reticulum] → 2-hydroxyestrone-4-S-glutathione [endoplasmic reticulum]

21700. (reversible) (No8) (HMR_2074_REVNo8)
   2.02758e-07 prot_P46439 [peroxisome] + pmet_HMR_2074_REV [endoplasmic reticulum] → 2-hydroxyestrone-4-S-glutathione [endoplasmic reticulum]

21701. (reversible) (No9) (HMR_2074_REVNo9)
   2.02758e-07 prot_P21266 [peroxisome] + pmet_HMR_2074_REV [endoplasmic reticulum] → 2-hydroxyestrone-4-S-glutathione [endoplasmic reticulum]

21702. (reversible) (No10) (HMR_2074_REVNo10)
   2.02758e-07 prot_O14880 [peroxisome] + pmet_HMR_2074_REV [endoplasmic reticulum] → 2-hydroxyestrone-4-S-glutathione [endoplasmic reticulum]

21703. (reversible) (No11) (HMR_2074_REVNo11)
   0.000479837 prot_P78417 [peroxisome] + pmet_HMR_2074_REV [endoplasmic reticulum] → 2-hydroxyestrone-4-S-glutathione [endoplasmic reticulum]

21704. (reversible) (No12) (HMR_2074_REVNo12)
   2.02758e-07 prot_O60760 [peroxisome] + pmet_HMR_2074_REV [endoplasmic reticulum] → 2-hydroxyestrone-4-S-glutathione [endoplasmic reticulum]

21705. (reversible) (No13) (HMR_2074_REVNo13)
   2.02758e-07 prot_Q03013 [peroxisome] + pmet_HMR_2074_REV [endoplasmic reticulum] → 2-hydroxyestrone-4-S-glutathione [endoplasmic reticulum]

21706. (reversible) (No14) (HMR_2074_REVNo14)
   2.02758e-07 prot_O15217 [peroxisome] + pmet_HMR_2074_REV [endoplasmic reticulum] → 2-hydroxyestrone-4-S-glutathione [endoplasmic reticulum]

21707. (reversible) (No15) (HMR_2074_REVNo15)
   2.02758e-07 prot_Q16772 [peroxisome] + pmet_HMR_2074_REV [endoplasmic reticulum] → 2-hydroxyestrone-4-S-glutathione [endoplasmic reticulum]

21708. (reversible) (No16) (HMR_2074_REVNo16)
   2.02758e-07 prot_Q7RTV2 [peroxisome] + pmet_HMR_2074_REV [endoplasmic reticulum] → 2-hydroxyestrone-4-S-glutathione [endoplasmic reticulum]

21709. (reversible) (No17) (HMR_2074_REVNo17)
   2.02758e-07 prot_Q9Y2Q3 [peroxisome] + pmet_HMR_2074_REV [endoplasmic reticulum] → 2-hydroxyestrone-4-S-glutathione [endoplasmic reticulum]

21710. (reversible) (No18) (HMR_2074_REVNo18)
   2.02758e-07 prot_P28161 [peroxisome] + pmet_HMR_2074_REV [endoplasmic reticulum] → 2-hydroxyestrone-4-S-glutathione [endoplasmic reticulum]

21711. (reversible) (No19) (HMR_2074_REVNo19)
   2.02758e-07 prot_P08263 [peroxisome] + pmet_HMR_2074_REV [endoplasmic reticulum] → 2-hydroxyestrone-4-S-glutathione [endoplasmic reticulum]

21712. (reversible) (No20) (HMR_2074_REVNo20)
   2.02758e-07 prot_P09210 [peroxisome] + pmet_HMR_2074_REV [endoplasmic reticulum] → 2-hydroxyestrone-4-S-glutathione [endoplasmic reticulum]

21713. (reversible) (No1) (HMR_2076_REVNo1)
   8.68056e-07 prot_P05164 [peroxisome] + pmet_HMR_2076_REV [cytosol] → 4-hydroxyestrone [cytosol] + H2O2 [cytosol]

21714. (reversible) (No2) (HMR_2076_REVNo2)
   8.02826e-06 prot_P07202 [peroxisome] + pmet_HMR_2076_REV [cytosol] → 4-hydroxyestrone [cytosol] + H2O2 [cytosol]

21715. (reversible) (No3) (HMR_2076_REVNo3)
   7.03235e-07 prot_P30041 [peroxisome] + pmet_HMR_2076_REV [cytosol] → 4-hydroxyestrone [cytosol] + H2O2 [cytosol]

21716. (reversible) (No4) (HMR_2076_REVNo4)
   2.04248e-05 prot_P22079 [peroxisome] + pmet_HMR_2076_REV [cytosol] → 4-hydroxyestrone [cytosol] + H2O2 [cytosol]

21717. (reversible) (No5) (HMR_2076_REVNo5)
   2.04248e-05 prot_P11678 [peroxisome] + pmet_HMR_2076_REV [cytosol] → 4-hydroxyestrone [cytosol] + H2O2 [cytosol]

21718. (reversible) (No1) (HMR_2077_REVNo1)
   8.68056e-07 prot_P05164 [peroxisome] + pmet_HMR_2077_REV [lysosome] → 4-hydroxyestrone [lysosome] + H2O2 [lysosome]

21719. (reversible) (No2) (HMR_2077_REVNo2)
   8.02826e-06 prot_P07202 [peroxisome] + pmet_HMR_2077_REV [lysosome] → 4-hydroxyestrone [lysosome] + H2O2 [lysosome]

21720. (reversible) (No3) (HMR_2077_REVNo3)
   7.03235e-07 prot_P30041 [peroxisome] + pmet_HMR_2077_REV [lysosome] → 4-hydroxyestrone [lysosome] + H2O2 [lysosome]

21721. (reversible) (No4) (HMR_2077_REVNo4)
   2.04248e-05 prot_P22079 [peroxisome] + pmet_HMR_2077_REV [lysosome] → 4-hydroxyestrone [lysosome] + H2O2 [lysosome]

21722. (reversible) (No5) (HMR_2077_REVNo5)
   2.04248e-05 prot_P11678 [peroxisome] + pmet_HMR_2077_REV [lysosome] → 4-hydroxyestrone [lysosome] + H2O2 [lysosome]

21723. (reversible) (No1) (HMR_2078_REVNo1)
   8.68056e-07 prot_P05164 [peroxisome] + pmet_HMR_2078_REV [endoplasmic reticulum] → 4-hydroxyestrone [endoplasmic reticulum] + H2O2 [endoplasmic reticulum]

21724. (reversible) (No2) (HMR_2078_REVNo2)
   8.02826e-06 prot_P07202 [peroxisome] + pmet_HMR_2078_REV [endoplasmic reticulum] → 4-hydroxyestrone [endoplasmic reticulum] + H2O2 [endoplasmic reticulum]

21725. (reversible) (No3) (HMR_2078_REVNo3)
   7.03235e-07 prot_P30041 [peroxisome] + pmet_HMR_2078_REV [endoplasmic reticulum] → 4-hydroxyestrone [endoplasmic reticulum] + H2O2 [endoplasmic reticulum]

21726. (reversible) (No4) (HMR_2078_REVNo4)
   2.04248e-05 prot_P22079 [peroxisome] + pmet_HMR_2078_REV [endoplasmic reticulum] → 4-hydroxyestrone [endoplasmic reticulum] + H2O2 [endoplasmic reticulum]

21727. (reversible) (No5) (HMR_2078_REVNo5)
   2.04248e-05 prot_P11678 [peroxisome] + pmet_HMR_2078_REV [endoplasmic reticulum] → 4-hydroxyestrone [endoplasmic reticulum] + H2O2 [endoplasmic reticulum]

21728. (reversible) (No1) (HMR_2083_REVNo1)
   2.02758e-07 prot_P10620 [peroxisome] + pmet_HMR_2083_REV [cytosol] → 4-hydroxyestrone-2-S-glutathione [cytosol]

21729. (reversible) (No2) (HMR_2083_REVNo2)
   0.000479837 prot_Q9H4Y5 [peroxisome] + pmet_HMR_2083_REV [cytosol] → 4-hydroxyestrone-2-S-glutathione [cytosol]

21730. (reversible) (No3) (HMR_2083_REVNo3)
   2.02758e-07 prot_P09211 [peroxisome] + pmet_HMR_2083_REV [cytosol] → 4-hydroxyestrone-2-S-glutathione [cytosol]

21731. (reversible) (No4) (HMR_2083_REVNo4)
   2.02758e-07 prot_Q99735 [peroxisome] + pmet_HMR_2083_REV [cytosol] → 4-hydroxyestrone-2-S-glutathione [cytosol]

21732. (reversible) (No5) (HMR_2083_REVNo5)
   2.02758e-07 prot_P0CG30 [peroxisome] + pmet_HMR_2083_REV [cytosol] → 4-hydroxyestrone-2-S-glutathione [cytosol]

21733. (reversible) (No6) (HMR_2083_REVNo6)
   2.02758e-07 prot_O43708 [peroxisome] + pmet_HMR_2083_REV [cytosol] → 4-hydroxyestrone-2-S-glutathione [cytosol]

21734. (reversible) (No7) (HMR_2083_REVNo7)
   2.02758e-07 prot_P09488 [peroxisome] + pmet_HMR_2083_REV [cytosol] → 4-hydroxyestrone-2-S-glutathione [cytosol]

21735. (reversible) (No8) (HMR_2083_REVNo8)
   2.02758e-07 prot_P46439 [peroxisome] + pmet_HMR_2083_REV [cytosol] → 4-hydroxyestrone-2-S-glutathione [cytosol]

21736. (reversible) (No9) (HMR_2083_REVNo9)
   2.02758e-07 prot_P21266 [peroxisome] + pmet_HMR_2083_REV [cytosol] → 4-hydroxyestrone-2-S-glutathione [cytosol]

21737. (reversible) (No10) (HMR_2083_REVNo10)
   2.02758e-07 prot_O14880 [peroxisome] + pmet_HMR_2083_REV [cytosol] → 4-hydroxyestrone-2-S-glutathione [cytosol]

21738. (reversible) (No11) (HMR_2083_REVNo11)
   0.000479837 prot_P78417 [peroxisome] + pmet_HMR_2083_REV [cytosol] → 4-hydroxyestrone-2-S-glutathione [cytosol]

21739. (reversible) (No12) (HMR_2083_REVNo12)
   2.02758e-07 prot_O60760 [peroxisome] + pmet_HMR_2083_REV [cytosol] → 4-hydroxyestrone-2-S-glutathione [cytosol]

21740. (reversible) (No13) (HMR_2083_REVNo13)
   2.02758e-07 prot_Q03013 [peroxisome] + pmet_HMR_2083_REV [cytosol] → 4-hydroxyestrone-2-S-glutathione [cytosol]

21741. (reversible) (No14) (HMR_2083_REVNo14)
   2.02758e-07 prot_O15217 [peroxisome] + pmet_HMR_2083_REV [cytosol] → 4-hydroxyestrone-2-S-glutathione [cytosol]

21742. (reversible) (No15) (HMR_2083_REVNo15)
   2.02758e-07 prot_Q16772 [peroxisome] + pmet_HMR_2083_REV [cytosol] → 4-hydroxyestrone-2-S-glutathione [cytosol]

21743. (reversible) (No16) (HMR_2083_REVNo16)
   2.02758e-07 prot_Q7RTV2 [peroxisome] + pmet_HMR_2083_REV [cytosol] → 4-hydroxyestrone-2-S-glutathione [cytosol]

21744. (reversible) (No17) (HMR_2083_REVNo17)
   2.02758e-07 prot_Q9Y2Q3 [peroxisome] + pmet_HMR_2083_REV [cytosol] → 4-hydroxyestrone-2-S-glutathione [cytosol]

21745. (reversible) (No18) (HMR_2083_REVNo18)
   2.02758e-07 prot_P28161 [peroxisome] + pmet_HMR_2083_REV [cytosol] → 4-hydroxyestrone-2-S-glutathione [cytosol]

21746. (reversible) (No19) (HMR_2083_REVNo19)
   2.02758e-07 prot_P08263 [peroxisome] + pmet_HMR_2083_REV [cytosol] → 4-hydroxyestrone-2-S-glutathione [cytosol]

21747. (reversible) (No20) (HMR_2083_REVNo20)
   2.02758e-07 prot_P09210 [peroxisome] + pmet_HMR_2083_REV [cytosol] → 4-hydroxyestrone-2-S-glutathione [cytosol]

21748. (reversible) (No1) (HMR_2084_REVNo1)
   2.02758e-07 prot_P10620 [peroxisome] + pmet_HMR_2084_REV [mitochondria] → 4-hydroxyestrone-2-S-glutathione [mitochondria]

21749. (reversible) (No2) (HMR_2084_REVNo2)
   0.000479837 prot_Q9H4Y5 [peroxisome] + pmet_HMR_2084_REV [mitochondria] → 4-hydroxyestrone-2-S-glutathione [mitochondria]

21750. (reversible) (No3) (HMR_2084_REVNo3)
   2.02758e-07 prot_P09211 [peroxisome] + pmet_HMR_2084_REV [mitochondria] → 4-hydroxyestrone-2-S-glutathione [mitochondria]

21751. (reversible) (No4) (HMR_2084_REVNo4)
   2.02758e-07 prot_Q99735 [peroxisome] + pmet_HMR_2084_REV [mitochondria] → 4-hydroxyestrone-2-S-glutathione [mitochondria]

21752. (reversible) (No5) (HMR_2084_REVNo5)
   2.02758e-07 prot_P0CG30 [peroxisome] + pmet_HMR_2084_REV [mitochondria] → 4-hydroxyestrone-2-S-glutathione [mitochondria]

21753. (reversible) (No6) (HMR_2084_REVNo6)
   2.02758e-07 prot_O43708 [peroxisome] + pmet_HMR_2084_REV [mitochondria] → 4-hydroxyestrone-2-S-glutathione [mitochondria]

21754. (reversible) (No7) (HMR_2084_REVNo7)
   2.02758e-07 prot_P09488 [peroxisome] + pmet_HMR_2084_REV [mitochondria] → 4-hydroxyestrone-2-S-glutathione [mitochondria]

21755. (reversible) (No8) (HMR_2084_REVNo8)
   2.02758e-07 prot_P46439 [peroxisome] + pmet_HMR_2084_REV [mitochondria] → 4-hydroxyestrone-2-S-glutathione [mitochondria]

21756. (reversible) (No9) (HMR_2084_REVNo9)
   2.02758e-07 prot_P21266 [peroxisome] + pmet_HMR_2084_REV [mitochondria] → 4-hydroxyestrone-2-S-glutathione [mitochondria]

21757. (reversible) (No10) (HMR_2084_REVNo10)
   2.02758e-07 prot_O14880 [peroxisome] + pmet_HMR_2084_REV [mitochondria] → 4-hydroxyestrone-2-S-glutathione [mitochondria]

21758. (reversible) (No11) (HMR_2084_REVNo11)
   0.000479837 prot_P78417 [peroxisome] + pmet_HMR_2084_REV [mitochondria] → 4-hydroxyestrone-2-S-glutathione [mitochondria]

21759. (reversible) (No12) (HMR_2084_REVNo12)
   2.02758e-07 prot_O60760 [peroxisome] + pmet_HMR_2084_REV [mitochondria] → 4-hydroxyestrone-2-S-glutathione [mitochondria]

21760. (reversible) (No13) (HMR_2084_REVNo13)
   2.02758e-07 prot_Q03013 [peroxisome] + pmet_HMR_2084_REV [mitochondria] → 4-hydroxyestrone-2-S-glutathione [mitochondria]

21761. (reversible) (No14) (HMR_2084_REVNo14)
   2.02758e-07 prot_O15217 [peroxisome] + pmet_HMR_2084_REV [mitochondria] → 4-hydroxyestrone-2-S-glutathione [mitochondria]

21762. (reversible) (No15) (HMR_2084_REVNo15)
   2.02758e-07 prot_Q16772 [peroxisome] + pmet_HMR_2084_REV [mitochondria] → 4-hydroxyestrone-2-S-glutathione [mitochondria]

21763. (reversible) (No16) (HMR_2084_REVNo16)
   2.02758e-07 prot_Q7RTV2 [peroxisome] + pmet_HMR_2084_REV [mitochondria] → 4-hydroxyestrone-2-S-glutathione [mitochondria]

21764. (reversible) (No17) (HMR_2084_REVNo17)
   2.02758e-07 prot_Q9Y2Q3 [peroxisome] + pmet_HMR_2084_REV [mitochondria] → 4-hydroxyestrone-2-S-glutathione [mitochondria]

21765. (reversible) (No18) (HMR_2084_REVNo18)
   2.02758e-07 prot_P28161 [peroxisome] + pmet_HMR_2084_REV [mitochondria] → 4-hydroxyestrone-2-S-glutathione [mitochondria]

21766. (reversible) (No19) (HMR_2084_REVNo19)
   2.02758e-07 prot_P08263 [peroxisome] + pmet_HMR_2084_REV [mitochondria] → 4-hydroxyestrone-2-S-glutathione [mitochondria]

21767. (reversible) (No20) (HMR_2084_REVNo20)
   2.02758e-07 prot_P09210 [peroxisome] + pmet_HMR_2084_REV [mitochondria] → 4-hydroxyestrone-2-S-glutathione [mitochondria]

21768. (reversible) (No1) (HMR_2085_REVNo1)
   2.02758e-07 prot_P10620 [peroxisome] + pmet_HMR_2085_REV [endoplasmic reticulum] → 4-hydroxyestrone-2-S-glutathione [endoplasmic reticulum]

21769. (reversible) (No2) (HMR_2085_REVNo2)
   0.000479837 prot_Q9H4Y5 [peroxisome] + pmet_HMR_2085_REV [endoplasmic reticulum] → 4-hydroxyestrone-2-S-glutathione [endoplasmic reticulum]

21770. (reversible) (No3) (HMR_2085_REVNo3)
   2.02758e-07 prot_P09211 [peroxisome] + pmet_HMR_2085_REV [endoplasmic reticulum] → 4-hydroxyestrone-2-S-glutathione [endoplasmic reticulum]